BiGGr 562_29033: Reactions with no subsystem (part 1 of 4)
Organism: Escherichia coli (genome 562.29033)
579 reactions and 257 genes.

1. Glycogen synthase (ADPGlc)
   ADP alpha-D-glucoside(2-) → ADP(3-) + Glycogen + hydron  (cytosol)
   Genes: IHPHHPKO_04325

2. Glycogen phosphorylase
   Glycogen + phosphate → D-glucopyranose 1-phosphate(2-)  (cytosol)
   Genes: IHPHHPKO_04324 or IHPHHPKO_04314

3. Maltodextrin phosphorylase (maltoheptaose)
   Maltoheptaose + phosphate ⇌ D-glucopyranose 1-phosphate(2-) + Maltohexaose  (cytosol)
   Genes: IHPHHPKO_04314

4. Maltodextrin phosphorylase (maltohexaose)
   Maltohexaose + phosphate ⇌ D-glucopyranose 1-phosphate(2-) + Maltopentaose  (cytosol)
   Genes: IHPHHPKO_04314

5. Maltodextrin glucosidase (maltopentaose)
   H2O + Maltopentaose → D-glucopyranose + Maltotetraose  (cytosol)
   Genes: IHPHHPKO_01188

6. Maltodextrin glucosidase (maltotetraose)
   H2O + Maltotetraose → D-glucopyranose + Maltotriose  (cytosol)
   Genes: IHPHHPKO_01188

7. Maltodextrin glucosidase (maltotriose)
   H2O + Maltotriose → D-glucopyranose + maltose  (cytosol)
   Genes: IHPHHPKO_01188

8. Amylomaltase (maltopentaose)
   maltose + Maltopentaose → D-glucopyranose + Maltohexaose  (cytosol)
   Genes: IHPHHPKO_04313

9. Maltodextrin glucosidase (maltohexaose)
   H2O + Maltohexaose → D-glucopyranose + Maltopentaose  (cytosol)
   Genes: IHPHHPKO_01188

10. Maltodextrin phosphorylase (maltopentaose)
   Maltopentaose + phosphate ⇌ D-glucopyranose 1-phosphate(2-) + Maltotetraose  (cytosol)
   Genes: IHPHHPKO_04314

11. Amylomaltase (maltotetraose)
   maltose + Maltotetraose → D-glucopyranose + Maltopentaose  (cytosol)
   Genes: IHPHHPKO_04313

12. Amylomaltase (maltohexaose)
   maltose + Maltohexaose → D-glucopyranose + Maltoheptaose  (cytosol)
   Genes: IHPHHPKO_04313

13. Maltodextrin glucosidase (maltoheptaose)
   H2O + Maltoheptaose → D-glucopyranose + Maltohexaose  (cytosol)
   Genes: IHPHHPKO_01188

14. Amylomaltase (maltotriose)
   maltose + Maltotriose → D-glucopyranose + Maltotetraose  (cytosol)
   Genes: IHPHHPKO_04313

15. 1,4-alpha-glucan branching enzyme (glycogen -> bglycogen)
   Glycogen → Branching glycogen  (cytosol)
   Genes: IHPHHPKO_04328

16. Glycogen phosphorylase
   Branching glycogen + phosphate → D-glucopyranose 1-phosphate(2-)  (cytosol)
   Genes: IHPHHPKO_04314 or IHPHHPKO_04324

17. 1,4-alpha-glucan branching enzyme (glycogen -> bglycogen)
   Branching glycogen → Glycogen  (cytosol)
   Genes: IHPHHPKO_04327

18. Biomass reaction
   0.000223 (6R)-10-formyltetrahydrofolate(2-) [cytosol] + 0.000223 2-demethylmenaquinol-8 [cytosol] + 2.5e-05 di-mu-sulfido-diiron(2+) [cytosol] + 0.000248 tetra-mu3-sulfido-tetrairon(2+) [cytosol] + 0.000223 5-Methyltetrahydrofolate [cytosol] + 0.000279 acetyl-CoA(4-) [cytosol] + 0.000223 cobamamide [cytosol] + 0.499149 L-alanine [cytosol] + 0.000223 (S)-S-adenosyl-L-methionine [cytosol] + 0.28742 L-argininium(1+) [cytosol] + 0.234232 L-asparagine [cytosol] + 0.234232 L-aspartate(1-) [cytosol] + 75.5522 ATP(4-) [cytosol] + 2e-06 biotinate [cytosol] + 0.004952 calcium(2+) [cytosol] + 0.000223 chorismate(2-) [cytosol] + 0.004952 chloride [cytosol] + 0.002944 Cardiolipin (tetrahexadecanoyl, n-C16:0) [periplasm] + 0.00229 Cardiolipin (tetrahexadec-9-enoyl, n-C16:1) [periplasm] + 0.00118 Cardiolipin (tetraoctadec-11-enoyl, n-C18:1) [periplasm] + 0.000168 coenzyme A(4-) [cytosol] + 2.4e-05 cobalt(2+) [cytosol] + 0.008151 Core oligosaccharide lipid A [extracellular space] + 0.129799 CTP(4-) [cytosol] + 0.000674 copper(2+) [cytosol] + 0.088988 L-cysteine zwitterion [cytosol] + 0.024805 dATP(4-) [cytosol] + 0.025612 dCTP(4-) [cytosol] + 0.025612 dGTP(4-) [cytosol] + 0.024805 dTTP(4-) [cytosol] + 0.000223 enterobactin [cytosol] + 0.000223 FAD [cytosol] + 0.006388 iron(2+) [cytosol] + 0.007428 iron(3+) [cytosol] + 0.255712 L-glutamine [cytosol] + 0.255712 L-glutamate(1-) [cytosol] + 0.595297 glycine [cytosol] + 0.154187 Glycogen [cytosol] + 0.000223 glutathionate(1-) [cytosol] + 0.209121 GTP(4-) [cytosol] + 70.0288 H2O [cytosol] + 0.000223 ferroheme o(2-) [cytosol] + 0.092056 L-histidine zwitterion [cytosol] + 0.282306 L-isoleucine zwitterion [cytosol] + 0.18569 potassium(1+) [cytosol] + 0.437778 L-leucine zwitterion [cytosol] + 3e-06 Lipoate (protein bound) [cytosol] + 0.333448 L-lysinium(1+) [cytosol] + 3.1e-05 malonyl-CoA(5-) [cytosol] + 0.149336 L-methionine [cytosol] + 0.008253 magnesium(2+) [cytosol] + 0.000223 (6R)-5,10-methylenetetrahydrofolate(2-) [cytosol] + 0.000658 manganese(2+) [cytosol] + 7e-06 molybdate [cytosol] + 7e-06 Molybdopterin cytosine dinucleotide [cytosol] + 7e-06 Molybdopterin guanine dinucleotide [cytosol] + 0.000223 menaquinol-8 [cytosol] + 0.001345 Two linked disacharide tripeptide murein units (uncrosslinked, middle of chain) [periplasm] + 0.000605 Two disacharide linked murein units, tripeptide crosslinked tetrapeptide (A2pm->D-ala) (middle of chain) [periplasm] + 0.005381 Two linked disacharide tetrapeptide murein units (uncrosslinked, middle of chain) [periplasm] + 0.005448 Two disacharide linked murein units, tetrapeptide corsslinked tetrapeptide (A2pm->D-ala) (middle of chain) [periplasm] + 0.000673 Three disacharide linked murein units (tetrapeptide crosslinked tetrapeptide (A2pm->D-ala) & tetrapeptide corsslinked tetrapeptide (A2pm->D-ala)) (middle of chain) [periplasm] + 0.001787 NAD(1-) [cytosol] + 4.5e-05 NADH(2-) [cytosol] + 0.000112 NADP(3-) [cytosol] + 0.000335 NADPH(4-) [cytosol] + 0.012379 ammonium [cytosol] + 0.000307 nickel(2+) [cytosol] + 0.044164 1,2-dihexadecanoyl-sn-glycero-3-phosphoethanolamine zwitterion [periplasm] + 0.03435 Phosphatidylethanolamine (dihexadec-9enoyl, n-C16:1) [periplasm] + 0.017704 Phosphatidylethanolamine (dioctadec-11-enoyl, n-C18:1) [periplasm] + 0.010599 Phosphatidylglycerol (dihexadecanoyl, n-C16:0) [periplasm] + 0.008244 Phosphatidylglycerol (dihexadec-9-enoyl, n-C16:1) [periplasm] + 0.004249 Phosphatidylglycerol (dioctadec-11-enoyl, n-C18:1) [periplasm] + 0.180021 L-phenylalanine zwitterion [cytosol] + 0.000223 ferroheme b(2-) [cytosol] + 0.214798 L-proline [cytosol] + 0.03327 1,4-butanediammonium [cytosol] + 0.000223 pyridoxal 5'-phosphate(2-) [cytosol] + 0.000223 ubiquinol-8 [cytosol] + 0.000223 riboflavin [cytosol] + 0.209684 L-serine [cytosol] + 0.000223 siroheme(8-) [cytosol] + 0.004126 sulfate [cytosol] + 0.006744 spermidine(3+) [cytosol] + 9.8e-05 succinyl-CoA(5-) [cytosol] + 0.000223 (6S)-5,6,7,8-tetrahydrofolate(2-) [cytosol] + 0.000223 thiamine(1+) diphosphate(3-) [cytosol] + 0.246506 L-threonine zwitterion [cytosol] + 0.055234 L-tryptophan zwitterion [cytosol] + 0.133993 L-tyrosine [cytosol] + 5.5e-05 ditrans,polycis-undecaprenyl diphosphate(3-) [cytosol] + 0.140101 UTP(4-) [cytosol] + 0.411184 L-valine zwitterion [cytosol] + 0.000324 zinc(2+) [cytosol] → 75.3772 ADP(3-) [cytosol] + 75.3772 hydron [cytosol] + 75.3732 phosphate [cytosol] + 0.749831 diphosphate(3-) [cytosol]

19. Ribonucleoside-diphosphate reductase (ADP)
   ADP(3-) + Reduced thioredoxin → dADP(3-) + H2O + Oxidized thioredoxin  (cytosol)
   Genes: (IHPHHPKO_03452 and IHPHHPKO_03105 and IHPHHPKO_03106) or (IHPHHPKO_00037 and IHPHHPKO_03105 and IHPHHPKO_03106)

20. Thioredoxin reductase (NADPH)
   hydron + NADPH(4-) + Oxidized thioredoxin → NADP(3-) + Reduced thioredoxin  (cytosol)
   Genes: (IHPHHPKO_01725 and IHPHHPKO_00037) or (IHPHHPKO_03452 and IHPHHPKO_01725)

21. Ribonucleoside-diphosphate reductase (CDP)
   CDP(3-) + Reduced thioredoxin → dCDP(3-) + H2O + Oxidized thioredoxin  (cytosol)
   Genes: (IHPHHPKO_00037 and IHPHHPKO_03105 and IHPHHPKO_03106) or (IHPHHPKO_03452 and IHPHHPKO_03105 and IHPHHPKO_03106)

22. Ribonucleoside-diphosphate reductase (UDP)
   Reduced thioredoxin + UDP(3-) → dUDP(3-) + H2O + Oxidized thioredoxin  (cytosol)
   Genes: (IHPHHPKO_00037 and IHPHHPKO_03105 and IHPHHPKO_03106) or (IHPHHPKO_03105 and IHPHHPKO_03106 and IHPHHPKO_03452)

23. Phosphoadenylyl-sulfate reductase (thioredoxin)
   3'-phosphonato-5'-adenylyl sulfate(4-) + Reduced thioredoxin → 2 hydron + adenosine 3',5'-bismonophosphate(4-) + sulfite + Oxidized thioredoxin  (cytosol)
   Genes: (IHPHHPKO_03452 and IHPHHPKO_03654) or (IHPHHPKO_00037 and IHPHHPKO_03654)

24. FMN adenylyltransferase
   ATP(4-) + FMN + hydron → FAD + diphosphate(3-)  (cytosol)
   Genes: IHPHHPKO_00788

25. Glutamyl-tRNA reductase
   L-Glutamyl-tRNA(Glu) + hydron + NADPH(4-) → (S)-4-amino-5-oxopentanoic acid + NADP(3-) + TRNA (Glu)  (cytosol)
   Genes: IHPHHPKO_02079

26. Glutamyl-tRNA synthetase
   ATP(4-) + L-glutamate(1-) + TRNA (Glu) → adenosine 5'-monophosphate(2-) + L-Glutamyl-tRNA(Glu) + diphosphate(3-)  (cytosol)
   Genes: IHPHHPKO_03270

27. glutamate dehydrogenase (NADP)
   L-glutamate(1-) + H2O + NADP(3-) ⇌ 2-oxoglutarate(2-) + hydron + NADPH(4-) + ammonium  (cytosol)
   Genes: IHPHHPKO_02584 or (IHPHHPKO_04106 and IHPHHPKO_04105)

28. Beta-ketoacyl-ACP synthase
   Acetyl-ACP + hydron + Malonyl-[acyl-carrier protein] → Acyl carrier protein + Acetoacetyl-ACP + CO2  (cytosol)
   Genes: IHPHHPKO_03195 or IHPHHPKO_01929

29. Acyl-[acyl-carrier-protein] synthetase (n-C14:0)
   Acyl carrier protein + ATP(4-) + tetradecanoate → adenosine 5'-monophosphate(2-) + Myristoyl-ACP (n-C14:0ACP) + diphosphate(3-)  (cytosol)
   Genes: IHPHHPKO_01928 and IHPHHPKO_03744

30. Endotoxin Synthesis (myristoyl transferase)
   KDO(2)-lipid IV(A) with laurate + Myristoyl-ACP (n-C14:0ACP) → Acyl carrier protein + (Kdo)2-lipid A(6-) (E. coli)  (cytosol)
   Genes: IHPHHPKO_02682

31. Malonyl-CoA-ACP transacylase
   Acyl carrier protein + malonyl-CoA(5-) ⇌ coenzyme A(4-) + Malonyl-[acyl-carrier protein]  (cytosol)
   Genes: IHPHHPKO_01928 and IHPHHPKO_01926

32. Malonyl-ACP decarboxylase
   hydron + Malonyl-[acyl-carrier protein] → Acetyl-ACP + CO2  (cytosol)
   Genes: IHPHHPKO_03195

33. Acetyl-CoA ACP transacylase
   Acyl carrier protein + acetyl-CoA(4-) ⇌ Acetyl-ACP + coenzyme A(4-)  (cytosol)
   Genes: IHPHHPKO_01928 and IHPHHPKO_01925

34. Acyl-carrier protein synthase
   Apoprotein + coenzyme A(4-) → Acyl carrier protein + hydron + adenosine 3',5'-bismonophosphate(4-)  (cytosol)
   Genes: IHPHHPKO_03433 or IHPHHPKO_04371

35. Acyl-[acyl-carrier-protein] synthetase  (n-C14:1)
   Acyl carrier protein + ATP(4-) + myristoleate → adenosine 5'-monophosphate(2-) + diphosphate(3-) + Cis-tetradec-7-enoyl-[acyl-carrier protein] (n-C14:1)  (cytosol)
   Genes: IHPHHPKO_01928 and IHPHHPKO_03744

36. 3-oxoacyl-[acyl-carrier-protein] synthase (n-C16:1)
   hydron + Malonyl-[acyl-carrier protein] + Cis-tetradec-7-enoyl-[acyl-carrier protein] (n-C14:1) → 3-oxo-cis-palm-9-eoyl-[acyl-carrier protein] + Acyl carrier protein + CO2  (cytosol)
   Genes: IHPHHPKO_03195

37. 3-oxoacyl-[acyl-carrier-protein] reductase (n-C16:1)
   3-oxo-cis-palm-9-eoyl-[acyl-carrier protein] + hydron + NADPH(4-) → (R)-3-hydroxy-cis-palm-9-eoyl-[acyl-carrier protein] + NADP(3-)  (cytosol)
   Genes: IHPHHPKO_01927

38. 3-hydroxyacyl-[acyl-carrier-protein] dehydratase (n-C16:1)
   (R)-3-hydroxy-cis-palm-9-eoyl-[acyl-carrier protein] → H2O + Trans-3-cis-9-palmitoleoyl-[acyl-carrier protein]  (cytosol)
   Genes: IHPHHPKO_01791 or IHPHHPKO_00940

39. Enoyl-[acyl-carrier-protein] reductase (NADH) (n-C16:1)
   hydron + NADH(2-) + Trans-3-cis-9-palmitoleoyl-[acyl-carrier protein] → Cis-hexadec-9-enoyl-[acyl-carrier protein] (n-C16:1) + NAD(1-)  (cytosol)
   Genes: IHPHHPKO_02167

40. Endotoxin Synthesis (palmitoleoyl ACP)
   Cis-hexadec-9-enoyl-[acyl-carrier protein] (n-C16:1) + (KDO)2-lipid IVA(6-) → Acyl carrier protein + KDO(2)-lipid IV(A) with palmitoleoyl  (cytosol)
   Genes: IHPHHPKO_03250

41. Acyl-[acyl-carrier-protein] synthetase  (n-C16:0)
   Acyl carrier protein + ATP(4-) + hexadecanoate → adenosine 5'-monophosphate(2-) + Palmitoyl-ACP (n-C16:0ACP) + diphosphate(3-)  (cytosol)
   Genes: IHPHHPKO_01928 and IHPHHPKO_03744

42. Glycerol-3-phosphate acyltransferase (C16:0)
   sn-glycerol 3-phosphate(2-) + Palmitoyl-ACP (n-C16:0ACP) → 1-palmitoyl-sn-glycerol 3-phosphate(2-) + Acyl carrier protein  (cytosol)
   Genes: IHPHHPKO_01928 and IHPHHPKO_00303

43. 1-hexadecanoyl-sn-glycerol 3-phosphate O-acyltransferase (n-C16:0)
   1-palmitoyl-sn-glycerol 3-phosphate(2-) + Palmitoyl-ACP (n-C16:0ACP) → Acyl carrier protein + 1,2-dihexadecanoyl-sn-glycerol-3-phosphate(2-)  (cytosol)
   Genes: IHPHHPKO_03922

44. Acyl-[acyl-carrier-protein] synthetase  (n-C16:1)
   Acyl carrier protein + ATP(4-) + palmitoleate → adenosine 5'-monophosphate(2-) + Cis-hexadec-9-enoyl-[acyl-carrier protein] (n-C16:1) + diphosphate(3-)  (cytosol)
   Genes: IHPHHPKO_03744 and IHPHHPKO_01928

45. 3-oxoacyl-[acyl-carrier-protein] synthase (n-C18:1)
   hydron + Cis-hexadec-9-enoyl-[acyl-carrier protein] (n-C16:1) + Malonyl-[acyl-carrier protein] → 3-oxo-cis-vacc-11-enoyl-[acyl-carrier protein] + Acyl carrier protein + CO2  (cytosol)
   Genes: IHPHHPKO_01929

46. 3-oxoacyl-[acyl-carrier-protein] reductase (n-C18:1)
   3-oxo-cis-vacc-11-enoyl-[acyl-carrier protein] + hydron + NADPH(4-) → (R)-3-hydroxy-cis-vacc-11-enoyl-[acyl-carrier protein] + NADP(3-)  (cytosol)
   Genes: IHPHHPKO_01927

47. 3-hydroxyacyl-[acyl-carrier-protein] dehydratase (n-C18:1)
   (R)-3-hydroxy-cis-vacc-11-enoyl-[acyl-carrier protein] → H2O + Trans-3-cis-11-vacceoyl-[acyl-carrier protein]  (cytosol)
   Genes: IHPHHPKO_01791 or IHPHHPKO_00940

48. Enoyl-[acyl-carrier-protein] reductase (NADH) (n-C18:1)
   hydron + NADH(2-) + Trans-3-cis-11-vacceoyl-[acyl-carrier protein] → NAD(1-) + Cis-octadec-11-enoyl-[acyl-carrier protein] (n-C18:1)  (cytosol)
   Genes: IHPHHPKO_02167

49. Glycerol-3-phosphate acyltransferase (C18:1)
   sn-glycerol 3-phosphate(2-) + Cis-octadec-11-enoyl-[acyl-carrier protein] (n-C18:1) → 1-octadec-11-enoyl-sn-glycerol 3-phosphate + Acyl carrier protein  (cytosol)
   Genes: IHPHHPKO_01928 and IHPHHPKO_00303

50. 1-octadec-7-enoyl-sn-glycerol 3-phosphate O-acyltransferase (n-C18:1)
   1-octadec-11-enoyl-sn-glycerol 3-phosphate + Cis-octadec-11-enoyl-[acyl-carrier protein] (n-C18:1) → Acyl carrier protein + 1,2-dioctadec-11-enoyl-sn-glycerol 3-phosphate  (cytosol)
   Genes: IHPHHPKO_03922

51. UDP-N-acetylglucosamine acyltransferase
   (R)-3-Hydroxytetradecanoyl-[acyl-carrier protein] + UDP-N-acetyl-alpha-D-glucosamine(2-) ⇌ Acyl carrier protein + UDP-3-O-[(3R)-3-hydroxytetradecanoyl]-N-acetylglucosamine(2-)  (cytosol)
   Genes: IHPHHPKO_01928 and IHPHHPKO_00941

52. Acyl-[acyl-carrier-protein] synthetase  (n-C18:1)
   Acyl carrier protein + ATP(4-) + oleate → adenosine 5'-monophosphate(2-) + Cis-octadec-11-enoyl-[acyl-carrier protein] (n-C18:1) + diphosphate(3-)  (cytosol)
   Genes: IHPHHPKO_01928 and IHPHHPKO_03744

53. Acyl-(acyl carrier protein):phosphate acyltransferase (C18:1)
   hydron + Cis-octadec-11-enoyl-[acyl-carrier protein] (n-C18:1) + phosphate → Acyl carrier protein + Octadecanoyl-phosphate (n-C18:1)  (cytosol)
   Genes: IHPHHPKO_01928 and IHPHHPKO_01924

54. Acyl-[acyl-carrier-protein] synthetase  (n-C10:0)
   Acyl carrier protein + ATP(4-) + decanoate → adenosine 5'-monophosphate(2-) + Decanoyl-ACP (n-C10:0ACP) + diphosphate(3-)  (cytosol)
   Genes: IHPHHPKO_01928 and IHPHHPKO_03744

55. 3-oxoacyl-[acyl-carrier-protein] synthase (n-C12:0)
   Decanoyl-ACP (n-C10:0ACP) + hydron + Malonyl-[acyl-carrier protein] → 3-Oxododecanoyl-[acyl-carrier protein] + Acyl carrier protein + CO2  (cytosol)
   Genes: IHPHHPKO_01929 or IHPHHPKO_03195

56. 3-oxoacyl-[acyl-carrier-protein] reductase (n-C12:0)
   3-Oxododecanoyl-[acyl-carrier protein] + hydron + NADPH(4-) ⇌ (R)-3-Hydroxydodecanoyl-[acyl-carrier protein] + NADP(3-)  (cytosol)
   Genes: IHPHHPKO_01927

57. 3-hydroxyacyl-[acyl-carrier-protein] dehydratase (n-C12:0)
   (R)-3-Hydroxydodecanoyl-[acyl-carrier protein] → H2O + Trans-Dodec-2-enoyl-[acyl-carrier protein]  (cytosol)
   Genes: IHPHHPKO_00940 or IHPHHPKO_01791

58. Enoyl-[acyl-carrier-protein] reductase (NADPH) (n-C12:0)
   hydron + NADPH(4-) + Trans-Dodec-2-enoyl-[acyl-carrier protein] → Dodecanoyl-ACP (n-C12:0ACP) + NADP(3-)  (cytosol)
   Genes: IHPHHPKO_02167

59. Endotoxin Synthesis (lauroyl transferase)
   Dodecanoyl-ACP (n-C12:0ACP) + (KDO)2-lipid IVA(6-) → Acyl carrier protein + KDO(2)-lipid IV(A) with laurate  (cytosol)
   Genes: IHPHHPKO_01887

60. Acyl-[acyl-carrier-protein] synthetase  (n-C8:0)
   Acyl carrier protein + ATP(4-) + octanoate → adenosine 5'-monophosphate(2-) + Octanoyl-ACP (n-C8:0ACP) + diphosphate(3-)  (cytosol)
   Genes: IHPHHPKO_01928 and IHPHHPKO_03744

61. 3-oxoacyl-[acyl-carrier-protein] synthase (n-C10:0)
   hydron + Malonyl-[acyl-carrier protein] + Octanoyl-ACP (n-C8:0ACP) → 3-Oxodecanoyl-[acyl-carrier protein] + Acyl carrier protein + CO2  (cytosol)
   Genes: IHPHHPKO_03195 or IHPHHPKO_01929

62. 3-oxoacyl-[acyl-carrier-protein] reductase (n-C10:0)
   3-Oxodecanoyl-[acyl-carrier protein] + hydron + NADPH(4-) ⇌ (R)-3-Hydroxydecanoyl-[acyl-carrier protein] + NADP(3-)  (cytosol)
   Genes: IHPHHPKO_01927

63. 3-hydroxyacyl-[acyl-carrier-protein] dehydratase (n-C10:0)
   (R)-3-Hydroxydecanoyl-[acyl-carrier protein] → H2O + Trans-Dec-2-enoyl-[acyl-carrier protein]  (cytosol)
   Genes: IHPHHPKO_01791 or IHPHHPKO_00940

64. Trans-2-decenoyl-ACP isomerase
   Trans-Dec-2-enoyl-[acyl-carrier protein] ⇌ Cis-dec-3-enoyl-[acyl-carrier protein] (n-C10:1)  (cytosol)
   Genes: IHPHHPKO_01791

65. 3-oxoacyl-[acyl-carrier-protein] synthase (n-C12:1)
   Cis-dec-3-enoyl-[acyl-carrier protein] (n-C10:1) + hydron + Malonyl-[acyl-carrier protein] → 3-oxo-cis-dodec-5-enoyl-[acyl-carrier protein] + Acyl carrier protein + CO2  (cytosol)
   Genes: IHPHHPKO_03195

66. 3-oxoacyl-[acyl-carrier-protein] reductase (n-C12:1)
   3-oxo-cis-dodec-5-enoyl-[acyl-carrier protein] + hydron + NADPH(4-) → (R)-3-hydroxy-cis-dodec-5-enoyl-[acyl-carrier protein] + NADP(3-)  (cytosol)
   Genes: IHPHHPKO_01927

67. 3-hydroxyacyl-[acyl-carrier-protein] dehydratase (n-C12:1)
   (R)-3-hydroxy-cis-dodec-5-enoyl-[acyl-carrier protein] → H2O + Trans-3-cis-5-dodecenoyl-[acyl-carrier protein]  (cytosol)
   Genes: IHPHHPKO_01791 or IHPHHPKO_00940

68. Enoyl-[acyl-carrier-protein] reductase (NADPH) (n-C12:1)
   hydron + NADPH(4-) + Trans-3-cis-5-dodecenoyl-[acyl-carrier protein] → Cis-dodec-5-enoyl-[acyl-carrier protein] (n-C12:1) + NADP(3-)  (cytosol)
   Genes: IHPHHPKO_02167

69. 3-oxoacyl-[acyl-carrier-protein] synthase (n-C14:1)
   Cis-dodec-5-enoyl-[acyl-carrier protein] (n-C12:1) + hydron + Malonyl-[acyl-carrier protein] → 3-oxo-cis-myristol-7-eoyl-[acyl-carrier protein] + Acyl carrier protein + CO2  (cytosol)
   Genes: IHPHHPKO_03195

70. 3-oxoacyl-[acyl-carrier-protein] reductase (n-C14:1)
   3-oxo-cis-myristol-7-eoyl-[acyl-carrier protein] + hydron + NADPH(4-) → (R)-3-hydroxy-cis-myristol-7-eoyl-[acyl-carrier protein] + NADP(3-)  (cytosol)
   Genes: IHPHHPKO_01927

71. 3-hydroxyacyl-[acyl-carrier-protein] dehydratase (n-C14:1)
   (R)-3-hydroxy-cis-myristol-7-eoyl-[acyl-carrier protein] → H2O + Trans-3-cis-7-myristoleoyl-[acyl-carrier protein]  (cytosol)
   Genes: IHPHHPKO_01791 or IHPHHPKO_00940

72. Enoyl-[acyl-carrier-protein] reductase (NADPH) (n-C14:1)
   hydron + NADPH(4-) + Trans-3-cis-7-myristoleoyl-[acyl-carrier protein] → NADP(3-) + Cis-tetradec-7-enoyl-[acyl-carrier protein] (n-C14:1)  (cytosol)
   Genes: IHPHHPKO_02167

73. Glycerol-3-phosphate acyltransferase (C14:1)
   sn-glycerol 3-phosphate(2-) + Cis-tetradec-7-enoyl-[acyl-carrier protein] (n-C14:1) → 1-tetradec-7-enoyl-sn-glycerol 3-phosphate + Acyl carrier protein  (cytosol)
   Genes: IHPHHPKO_01928 and IHPHHPKO_00303

74. 1-tetradec-7-enoyl-sn-glycerol 3-phosphate O-acyltransferase (n-C14:1)
   1-tetradec-7-enoyl-sn-glycerol 3-phosphate + Cis-tetradec-7-enoyl-[acyl-carrier protein] (n-C14:1) → Acyl carrier protein + 1,2-ditetradec-7-enoyl-sn-glycerol 3-phosphate  (cytosol)
   Genes: IHPHHPKO_03922

75. Acyl-[acyl-carrier-protein] synthetase  (n-C18:0)
   Acyl carrier protein + ATP(4-) + octadecanoate → adenosine 5'-monophosphate(2-) + Octadecanoyl-ACP (n-C18:0ACP) + diphosphate(3-)  (cytosol)
   Genes: IHPHHPKO_01928 and IHPHHPKO_03744

76. Glycerol-3-phosphate acyltransferase (C18:0)
   sn-glycerol 3-phosphate(2-) + Octadecanoyl-ACP (n-C18:0ACP) → 1-stearoyl-sn-glycero-3-phosphate(2-) + Acyl carrier protein  (cytosol)
   Genes: IHPHHPKO_01928 and IHPHHPKO_00303

77. 1-octadecanoyl-sn-glycerol 3-phosphate O-acyltransferase (n-C18:0)
   1-stearoyl-sn-glycero-3-phosphate(2-) + Octadecanoyl-ACP (n-C18:0ACP) → Acyl carrier protein + 1,2-dioctadecanoyl-sn-glycerol 3-phosphate  (cytosol)
   Genes: IHPHHPKO_03922

78. Acyl-[acyl-carrier-protein] synthetase  (n-C12:0)
   Acyl carrier protein + ATP(4-) + dodecanoate → adenosine 5'-monophosphate(2-) + Dodecanoyl-ACP (n-C12:0ACP) + diphosphate(3-)  (cytosol)
   Genes: IHPHHPKO_01928 and IHPHHPKO_03744

79. 1-tetradecanoyl-sn-glycerol 3-phosphate O-acyltransferase (n-C12:0)
   1-lauroyl-sn-glycerol 3-phosphate(2-) + Dodecanoyl-ACP (n-C12:0ACP) → Acyl carrier protein + 1,2-didodecanoyl-sn-glycerol 3-phosphate  (cytosol)
   Genes: IHPHHPKO_03922

80. Phosphatidate phosphatase (n-C12:0)
   H2O + 1,2-didodecanoyl-sn-glycerol 3-phosphate → 1,2-dilauroyl-sn-glycerol + phosphate  (cytosol)
   Genes: IHPHHPKO_02156

81. Diacylglycerol kinase (n-C12:0)
   1,2-dilauroyl-sn-glycerol + ATP(4-) → ADP(3-) + hydron + 1,2-didodecanoyl-sn-glycerol 3-phosphate  (cytosol)
   Genes: IHPHHPKO_00304

82. CDP-diacylglycerol synthetase (n-C12:0)
   CTP(4-) + hydron + 1,2-didodecanoyl-sn-glycerol 3-phosphate → CDP-1,2-didodecanoylglycerol + diphosphate(3-)  (cytosol)
   Genes: IHPHHPKO_02259

83. Phosphatidylglycerol synthase (n-C12:0)
   CDP-1,2-didodecanoylglycerol + sn-glycerol 3-phosphate(2-) → cytidine 5'-monophosphate(2-) + hydron + Phosphatidylglycerophosphate (didodecanoyl, n-C12:0)  (cytosol)
   Genes: IHPHHPKO_02740

84. Phosphatidylglycerol phosphate phosphatase (n-C14:0)
   H2O + Phosphatidylglycerophosphate (didodecanoyl, n-C12:0) → Phosphatidylglycerol (didodecanoyl, n-C12:0) + phosphate  (cytosol)
   Genes: IHPHHPKO_01203 or IHPHHPKO_02156

85. Lysophospholipase L2 (acyltransferase, 2-acyl-glycerophosphoglycerol, n-C12:0)
   2-Acyl-sn-glycero-3-phosphoglycerol (n-C12:0) + Phosphatidylglycerol (didodecanoyl, n-C12:0) → Acyl phosphatidylglycerol (n-C12:0) + sn-glycero-3-phosphoglycerol(1-)  (cytosol)
   Genes: IHPHHPKO_00081

86. Lysophospholipase L2 (acyltransferase, 2-acyl-glycerophosphoethanolamine, n-C12:0)
   2-Acyl-sn-glycero-3-phosphoethanolamine (n-C12:0) + Phosphatidylglycerol (didodecanoyl, n-C12:0) → Acyl phosphatidylglycerol (n-C12:0) + glycerophosphatidylethanolamine  (cytosol)
   Genes: IHPHHPKO_00081

87. FAD reductase
   FAD + hydron + NADH(2-) → FADH2(2-) + NAD(1-)  (cytosol)
   Genes: IHPHHPKO_00098

88. Fe(III) reduction
   FADH2(2-) + 2 iron(3+) → FAD + 2 iron(2+) + 2 hydron  (cytosol)
   Genes: IHPHHPKO_00098

89. Sirohydrochlorin ferrochelatase
   iron(2+) + Sirohydrochlorin → 3 hydron + siroheme(8-)  (cytosol)
   Genes: IHPHHPKO_04266

90. FMN reductase
   FMN + hydron + NADPH(4-) → FMNH2(2-) + NADP(3-)  (cytosol)
   Genes: IHPHHPKO_00098 or IHPHHPKO_01774 or (IHPHHPKO_03656 and IHPHHPKO_03655)

91. FMNH2-dependent monooxygenase
   FMNH2(2-) + isethionate + dioxygen → FMN + (Z)-1,2-ethenediol + H2O + hydron + sulfite  (cytosol)
   Genes: IHPHHPKO_01772

92. Acid phosphatase (FMN)
   FMN + H2O → phosphate + riboflavin  (cytosol)
   Genes: IHPHHPKO_00069 or IHPHHPKO_01231 or IHPHHPKO_01615

93. Riboflavin kinase
   ATP(4-) + riboflavin → ADP(3-) + FMN + hydron  (cytosol)
   Genes: IHPHHPKO_00788

94. FMN reductase
   FMN + hydron + NADH(2-) → FMNH2(2-) + NAD(1-)  (cytosol)
   Genes: IHPHHPKO_01774 or IHPHHPKO_00098

95. FMNH2-dependent monooxygenase (ethanesulfonate)
   ethanesulfonate + FMNH2(2-) + dioxygen → acetaldehyde + FMN + H2O + hydron + sulfite  (cytosol)
   Genes: IHPHHPKO_01772

96. 5,10-methylenetetrahydrofolate reductase (NADH)
   2 hydron + (6R)-5,10-methylenetetrahydrofolate(2-) + NADH(2-) → 5-Methyltetrahydrofolate + NAD(1-)  (cytosol)
   Genes: IHPHHPKO_00198

97. Methionine synthase
   5-Methyltetrahydrofolate + L-homocysteine zwitterion → hydron + L-methionine + (6S)-5,6,7,8-tetrahydrofolate(2-)  (cytosol)
   Genes: IHPHHPKO_00275 or IHPHHPKO_00085

98. Beta-ketoacyl-ACP synthase (2)
   acetyl-CoA(4-) + hydron + Malonyl-[acyl-carrier protein] → Acetoacetyl-ACP + CO2 + coenzyme A(4-)  (cytosol)
   Genes: IHPHHPKO_01925

99. 3-oxoacyl-[acyl-carrier-protein] reductase (n-C4:0)
   Acetoacetyl-ACP + hydron + NADPH(4-) ⇌ (3R)-3-Hydroxyacyl-[acyl-carrier protein] + NADP(3-)  (cytosol)
   Genes: IHPHHPKO_01927

100. 3-hydroxyacyl-[acyl-carrier-protein] dehydratase (n-C4:0)
   (3R)-3-Hydroxyacyl-[acyl-carrier protein] → But-2-enoyl-[acyl-carrier protein] + H2O  (cytosol)
   Genes: IHPHHPKO_01791 or IHPHHPKO_00940

101. Enoyl-[acyl-carrier-protein] reductase (NADPH) (n-C4:0)
   But-2-enoyl-[acyl-carrier protein] + hydron + NADPH(4-) → Butyryl-ACP (n-C4:0ACP) + NADP(3-)  (cytosol)
   Genes: IHPHHPKO_02167

102. 3-oxoacyl-[acyl-carrier-protein] synthase (n-C6:0)
   Butyryl-ACP (n-C4:0ACP) + hydron + Malonyl-[acyl-carrier protein] → 3-Oxohexanoyl-[acyl-carrier protein] + Acyl carrier protein + CO2  (cytosol)
   Genes: IHPHHPKO_01929 or IHPHHPKO_03195

103. 3-oxoacyl-[acyl-carrier-protein] reductase (n-C6:0)
   3-Oxohexanoyl-[acyl-carrier protein] + hydron + NADPH(4-) ⇌ (R)-3-Hydroxyhexanoyl-[acyl-carrier protein] + NADP(3-)  (cytosol)
   Genes: IHPHHPKO_01927

104. 3-hydroxyacyl-[acyl-carrier-protein] dehydratase (n-C6:0)
   (R)-3-Hydroxyhexanoyl-[acyl-carrier protein] → H2O + Trans-Hex-2-enoyl-[acyl-carrier protein]  (cytosol)
   Genes: IHPHHPKO_01791 or IHPHHPKO_00940

105. Enoyl-[acyl-carrier-protein] reductase (NADPH) (n-C6:0)
   hydron + NADPH(4-) + Trans-Hex-2-enoyl-[acyl-carrier protein] → Hexanoyl-ACP (n-C6:0ACP) + NADP(3-)  (cytosol)
   Genes: IHPHHPKO_02167

106. 3-oxoacyl-[acyl-carrier-protein] synthase (n-C8:0)
   hydron + Hexanoyl-ACP (n-C6:0ACP) + Malonyl-[acyl-carrier protein] → 3-Oxooctanoyl-[acyl-carrier protein] + Acyl carrier protein + CO2  (cytosol)
   Genes: IHPHHPKO_03195 or IHPHHPKO_01929

107. 3-oxoacyl-[acyl-carrier-protein] reductase (n-C8:0)
   3-Oxooctanoyl-[acyl-carrier protein] + hydron + NADPH(4-) ⇌ (R)-3-Hydroxyoctanoyl-[acyl-carrier protein] + NADP(3-)  (cytosol)
   Genes: IHPHHPKO_01927

108. 3-hydroxyacyl-[acyl-carrier-protein] dehydratase (n-C8:0)
   (R)-3-Hydroxyoctanoyl-[acyl-carrier protein] → H2O + Trans-Oct-2-enoyl-[acyl-carrier protein]  (cytosol)
   Genes: IHPHHPKO_01791 or IHPHHPKO_00940

109. Enoyl-[acyl-carrier-protein] reductase (NADPH) (n-C8:0)
   hydron + NADPH(4-) + Trans-Oct-2-enoyl-[acyl-carrier protein] → NADP(3-) + Octanoyl-ACP (n-C8:0ACP)  (cytosol)
   Genes: IHPHHPKO_02167

110. Fatty-acyl-ACP hydrolase
   H2O + Octanoyl-ACP (n-C8:0ACP) → Acyl carrier protein + hydron + octanoate  (cytosol)
   Genes: IHPHHPKO_01189

111. CDP-diacylglycerol synthetase (n-C16:1)
   CTP(4-) + hydron + 1,2-dihexadec-9-enoyl-sn-glycerol 3-phosphate → CDP-1,2-dihexadec-9-enoylglycerol + diphosphate(3-)  (cytosol)
   Genes: IHPHHPKO_00935

112. CDP-Diacylglycerol pyrophostatase (n-C16:1)
   CDP-1,2-dihexadec-9-enoylglycerol + H2O → cytidine 5'-monophosphate(2-) + 2 hydron + 1,2-dihexadec-9-enoyl-sn-glycerol 3-phosphate  (cytosol)
   Genes: IHPHHPKO_00175

113. Phosphatidate phosphatase (n-C16:1)
   H2O + 1,2-dihexadec-9-enoyl-sn-glycerol 3-phosphate → 1,2-di-palmitoleoyl-2-sn-glycerol + phosphate  (cytosol)
   Genes: IHPHHPKO_02156

114. Diacylglycerol kinase (n-C16:1)
   1,2-di-palmitoleoyl-2-sn-glycerol + ATP(4-) → ADP(3-) + hydron + 1,2-dihexadec-9-enoyl-sn-glycerol 3-phosphate  (cytosol)
   Genes: IHPHHPKO_00304

115. Ribonucleoside-diphosphate reductase (ADP) (glutaredoxin)
   ADP(3-) + Glutaredoxin (reduced) → dADP(3-) + Glutaredoxin (oxidized) + H2O  (cytosol)
   Genes: (IHPHHPKO_03554 and IHPHHPKO_03555 and IHPHHPKO_01897) or (IHPHHPKO_03554 and IHPHHPKO_03555 and IHPHHPKO_04525) or (IHPHHPKO_01620 and IHPHHPKO_03554 and IHPHHPKO_03555) or (IHPHHPKO_03554 and IHPHHPKO_03555 and IHPHHPKO_02475)

116. Glutaredoxin reductase
   Glutaredoxin (oxidized) + 2 glutathionate(1-) → Glutaredoxin (reduced) + glutathione disulfide(2-)  (cytosol)
   Genes: IHPHHPKO_01897 or IHPHHPKO_04525 or IHPHHPKO_02475 or IHPHHPKO_01620

117. Ribonucleoside-diphosphate reductase (CDP) (glutaredoxin)
   CDP(3-) + Glutaredoxin (reduced) → dCDP(3-) + Glutaredoxin (oxidized) + H2O  (cytosol)
   Genes: (IHPHHPKO_01620 and IHPHHPKO_03554 and IHPHHPKO_03555) or (IHPHHPKO_03554 and IHPHHPKO_03555 and IHPHHPKO_04525) or (IHPHHPKO_03554 and IHPHHPKO_03555 and IHPHHPKO_01897) or (IHPHHPKO_03554 and IHPHHPKO_03555 and IHPHHPKO_02475)

118. Ribonucleoside-diphosphate reductase (UDP) (glutaredoxin)
   Glutaredoxin (reduced) + UDP(3-) → dUDP(3-) + Glutaredoxin (oxidized) + H2O  (cytosol)
   Genes: (IHPHHPKO_01620 and IHPHHPKO_03554 and IHPHHPKO_03555) or (IHPHHPKO_03554 and IHPHHPKO_03555 and IHPHHPKO_04525) or (IHPHHPKO_03554 and IHPHHPKO_03555 and IHPHHPKO_02475) or (IHPHHPKO_03554 and IHPHHPKO_03555 and IHPHHPKO_01897)

119. Phosphoadenylyl-sulfate reductase (glutaredoxin)
   Glutaredoxin (reduced) + 3'-phosphonato-5'-adenylyl sulfate(4-) → Glutaredoxin (oxidized) + 2 hydron + adenosine 3',5'-bismonophosphate(4-) + sulfite  (cytosol)
   Genes: (IHPHHPKO_04525 and IHPHHPKO_03654) or (IHPHHPKO_01620 and IHPHHPKO_03654) or (IHPHHPKO_01897 and IHPHHPKO_03654) or (IHPHHPKO_02475 and IHPHHPKO_03654)

120. CDP-diacylglycerol synthetase (n-C18:1)
   CTP(4-) + hydron + 1,2-dioctadec-11-enoyl-sn-glycerol 3-phosphate → CDP-1,2-dioctadec-11-enoylglycerol + diphosphate(3-)  (cytosol)
   Genes: IHPHHPKO_00935

121. CDP-Diacylglycerol pyrophostatase (n-C18:1)
   CDP-1,2-dioctadec-11-enoylglycerol + H2O → cytidine 5'-monophosphate(2-) + 2 hydron + 1,2-dioctadec-11-enoyl-sn-glycerol 3-phosphate  (cytosol)
   Genes: IHPHHPKO_00175

122. Phosphatidate phosphatase (n-C18:1)
   H2O + 1,2-dioctadec-11-enoyl-sn-glycerol 3-phosphate → 1,2-di-[(11Z)-octadecenoyl]glycerol + phosphate  (cytosol)
   Genes: IHPHHPKO_02156

123. Diacylglycerol kinase (n-C18:1)
   1,2-di-[(11Z)-octadecenoyl]glycerol + ATP(4-) → ADP(3-) + hydron + 1,2-dioctadec-11-enoyl-sn-glycerol 3-phosphate  (cytosol)
   Genes: IHPHHPKO_00304

124. Enoyl-[acyl-carrier-protein] reductase (NADH) (n-C14:1)
   hydron + NADH(2-) + Trans-3-cis-7-myristoleoyl-[acyl-carrier protein] → NAD(1-) + Cis-tetradec-7-enoyl-[acyl-carrier protein] (n-C14:1)  (cytosol)
   Genes: IHPHHPKO_02167

125. Fatty-acyl-ACP hydrolase
   H2O + Cis-tetradec-7-enoyl-[acyl-carrier protein] (n-C14:1) → Acyl carrier protein + hydron + myristoleate  (cytosol)
   Genes: IHPHHPKO_01189

126. Enoyl-[acyl-carrier-protein] reductase (NADPH) (n-C18:1)
   hydron + NADPH(4-) + Trans-3-cis-11-vacceoyl-[acyl-carrier protein] → NADP(3-) + Cis-octadec-11-enoyl-[acyl-carrier protein] (n-C18:1)  (cytosol)
   Genes: IHPHHPKO_02167

127. 3-oxoacyl-[acyl-carrier-protein] reductase (n-C14:0)
   3-Oxotetradecanoyl-[acyl-carrier protein] + hydron + NADPH(4-) ⇌ (R)-3-Hydroxytetradecanoyl-[acyl-carrier protein] + NADP(3-)  (cytosol)
   Genes: IHPHHPKO_01927

128. UDP-3-O-(3-hydroxymyristoyl)glucosamine acyltransferase
   (R)-3-Hydroxytetradecanoyl-[acyl-carrier protein] + UDP-3-O-[(3R)-3-hydroxytetradecanoyl]-alpha-D-glucosamine(1-) → Acyl carrier protein + hydron + UDP-2,3-bis(3-hydroxytetradecanoyl)glucosamine  (cytosol)
   Genes: IHPHHPKO_00939

129. UDP-sugar hydrolase
   H2O + UDP-2,3-bis(3-hydroxytetradecanoyl)glucosamine → 2 hydron + lipid X(2-) + uridine 5'-monophosphate(2-)  (cytosol)
   Genes: IHPHHPKO_01306

130. CDP-diacylglycerol synthetase (n-C14:0)
   CTP(4-) + hydron + 1,2-dimyrsitoylphosphatidate(2-) → CDP-1,2-ditetradecanoylglycerol + diphosphate(3-)  (cytosol)
   Genes: IHPHHPKO_00935

131. Phosphatidylserine syntase (n-C14:0)
   CDP-1,2-ditetradecanoylglycerol + L-serine → cytidine 5'-monophosphate(2-) + hydron + Phosphatidylserine (ditetradecanoyl, n-C14:0)  (cytosol)
   Genes: IHPHHPKO_03455

132. Phosphatidylserine decarboxylase (n-C14:0)
   hydron + Phosphatidylserine (ditetradecanoyl, n-C14:0) → CO2 + Phosphatidylethanolamine (ditetradecanoyl, n-C14:0)  (cytosol)
   Genes: IHPHHPKO_00518

133. CDP-diacylglycerol synthetase (n-C18:0)
   CTP(4-) + hydron + 1,2-dioctadecanoyl-sn-glycerol 3-phosphate → CDP-1,2-dioctadecanoylglycerol + diphosphate(3-)  (cytosol)
   Genes: IHPHHPKO_00935

134. Phosphatidylglycerol synthase (n-C18:0)
   CDP-1,2-dioctadecanoylglycerol + sn-glycerol 3-phosphate(2-) → cytidine 5'-monophosphate(2-) + hydron + Phosphatidylglycerophosphate (dioctadecanoyl, n-C18:0)  (cytosol)
   Genes: IHPHHPKO_02740

135. Phosphatidylglycerol phosphate phosphatase (n-C18:0)
   H2O + Phosphatidylglycerophosphate (dioctadecanoyl, n-C18:0) → Phosphatidylglycerol (dioctadecanoyl, n-C18:0) + phosphate  (cytosol)
   Genes: IHPHHPKO_01203 or IHPHHPKO_02156

136. Lysophospholipase L2 (acyltransferase, 2-acyl-glycerophosphoglycerol, n-C18:0)
   2-Acyl-sn-glycero-3-phosphoglycerol (n-C18:0) + Phosphatidylglycerol (dioctadecanoyl, n-C18:0) → Acyl phosphatidylglycerol (n-C18:0) + sn-glycero-3-phosphoglycerol(1-)  (cytosol)
   Genes: IHPHHPKO_00081

137. Lysophospholipase L2 (acyltransferase, 2-acyl-glycerophosphoethanolamine, n-C18:0)
   2-octadecanoyl-sn-glycero-3-phosphoethanolamine + Phosphatidylglycerol (dioctadecanoyl, n-C18:0) → Acyl phosphatidylglycerol (n-C18:0) + glycerophosphatidylethanolamine  (cytosol)
   Genes: IHPHHPKO_00081

138. CDP-diacylglycerol synthetase (n-C14:1)
   CTP(4-) + hydron + 1,2-ditetradec-7-enoyl-sn-glycerol 3-phosphate → CDP-1,2-ditetradec-7-enoylglycerol + diphosphate(3-)  (cytosol)
   Genes: IHPHHPKO_00935

139. CDP-Diacylglycerol pyrophostatase (n-C14:1)
   CDP-1,2-ditetradec-7-enoylglycerol + H2O → cytidine 5'-monophosphate(2-) + 2 hydron + 1,2-ditetradec-7-enoyl-sn-glycerol 3-phosphate  (cytosol)
   Genes: IHPHHPKO_00175

140. Phosphatidate phosphatase (n-C14:1)
   H2O + 1,2-ditetradec-7-enoyl-sn-glycerol 3-phosphate → 1,2-di-(7Z-tetradecenoyl)-sn-glycerol + phosphate  (cytosol)
   Genes: IHPHHPKO_02156

141. Diacylglycerol kinase (n-C14:1)
   1,2-di-(7Z-tetradecenoyl)-sn-glycerol + ATP(4-) → ADP(3-) + hydron + 1,2-ditetradec-7-enoyl-sn-glycerol 3-phosphate  (cytosol)
   Genes: IHPHHPKO_00304

142. Enoyl-[acyl-carrier-protein] reductase (NADH) (n-C18:0)
   hydron + NADH(2-) + Trans-octadec-2-enoyl-[acyl-carrier protein] → NAD(1-) + Octadecanoyl-ACP (n-C18:0ACP)  (cytosol)
   Genes: IHPHHPKO_02167

143. Acyl-(acyl carrier protein):phosphate acyltransferase (C18:0)
   hydron + Octadecanoyl-ACP (n-C18:0ACP) + phosphate → Acyl carrier protein + Octadecanoyl-phosphate (n-C18:0)  (cytosol)
   Genes: IHPHHPKO_01928 and IHPHHPKO_01924